A KEGG organism pathway
Organism: Yimella sp. cx-51 (Prokaryotes > Bacteria > Actinomycetota > Yimella)
Genes are placed on KEGG's reference pathway by orthology. The organism may not use every step.

## Reaction sequence 1 (genes listed for only part of it)
1) Palmitoyl-CoA => trans-Hexadec-2-enoyl-CoA. Palmitoyl-CoA + FAD <=> trans-Hexadec-2-enoyl-CoA + FADH2 (R01279, EC 1.3.3.6, 1.3.8.7). Catalysed by acyl-CoA oxidase: J5M86_12090; acyl-CoA dehydrogenase: J5M86_05650, J5M86_07865.
2) trans-Hexadec-2-enoyl-CoA <=> (S)-3-Hydroxyhexadecanoyl-CoA. (S)-3-Hydroxyhexadecanoyl-CoA <=> trans-Hexadec-2-enoyl-CoA + H2O (R04738, EC 4.2.1.17). Catalysed by enoyl-CoA hydratase: J5M86_10280.
3) (S)-3-Hydroxyhexadecanoyl-CoA <=> 3-Oxopalmitoyl-CoA. Reaction R04737. No gene is listed for this step.
4) 3-Oxopalmitoyl-CoA <=> Tetradecanoyl-CoA + Acetyl-CoA. Tetradecanoyl-CoA + Acetyl-CoA <=> CoA + 3-Oxopalmitoyl-CoA (R03991, EC 2.3.1.16). Catalysed by acetyl-CoA acyltransferase: J5M86_08545.
5) Tetradecanoyl-CoA => trans-Tetradec-2-enoyl-CoA. Tetradecanoyl-CoA + FAD <=> trans-Tetradec-2-enoyl-CoA + FADH2 (R03990, EC 1.3.3.6, 1.3.8.7). Catalysed by acyl-CoA oxidase: J5M86_12090; acyl-CoA dehydrogenase: J5M86_05650, J5M86_07865.
6) trans-Tetradec-2-enoyl-CoA <=> (S)-3-Hydroxytetradecanoyl-CoA. (S)-3-Hydroxytetradecanoyl-CoA <=> trans-Tetradec-2-enoyl-CoA + H2O (R04740, EC 4.2.1.17). Catalysed by enoyl-CoA hydratase: J5M86_10280.
7) (S)-3-Hydroxytetradecanoyl-CoA <=> 3-Oxotetradecanoyl-CoA. Reaction R04739. No gene is listed for this step.
8) 3-Oxotetradecanoyl-CoA <=> Lauroyl-CoA + Acetyl-CoA. Lauroyl-CoA + Acetyl-CoA <=> CoA + 3-Oxotetradecanoyl-CoA (R03858, EC 2.3.1.16). Catalysed by acetyl-CoA acyltransferase: J5M86_08545.
9) Lauroyl-CoA => 2-trans-Dodecenoyl-CoA. Lauroyl-CoA + FAD <=> 2-trans-Dodecenoyl-CoA + FADH2 (R03857, EC 1.3.3.6, 1.3.8.7). Catalysed by acyl-CoA oxidase: J5M86_12090; acyl-CoA dehydrogenase: J5M86_05650, J5M86_07865.
10) 2-trans-Dodecenoyl-CoA <=> (S)-3-Hydroxydodecanoyl-CoA. (S)-3-Hydroxydodecanoyl-CoA <=> 2-trans-Dodecenoyl-CoA + H2O (R04170, EC 4.2.1.17). Catalysed by enoyl-CoA hydratase: J5M86_10280.
11) (S)-3-Hydroxydodecanoyl-CoA <=> 3-Oxododecanoyl-CoA. Reaction R04741. No gene is listed for this step.
12) 3-Oxododecanoyl-CoA <=> Decanoyl-CoA + Acetyl-CoA. Decanoyl-CoA + Acetyl-CoA <=> CoA + 3-Oxododecanoyl-CoA (R04742, EC 2.3.1.16). Catalysed by acetyl-CoA acyltransferase: J5M86_08545.
13) Decanoyl-CoA => trans-Dec-2-enoyl-CoA. Decanoyl-CoA + FAD <=> trans-Dec-2-enoyl-CoA + FADH2 (R04754, EC 1.3.3.6, 1.3.8.7). Catalysed by acyl-CoA oxidase: J5M86_12090; acyl-CoA dehydrogenase: J5M86_05650, J5M86_07865.
14) trans-Dec-2-enoyl-CoA <=> (S)-Hydroxydecanoyl-CoA. (S)-Hydroxydecanoyl-CoA <=> trans-Dec-2-enoyl-CoA + H2O (R04744, EC 4.2.1.17). Catalysed by enoyl-CoA hydratase: J5M86_10280.
15) (S)-Hydroxydecanoyl-CoA <=> 3-Oxodecanoyl-CoA. Reaction R04743. No gene is listed for this step.
16) 3-Oxodecanoyl-CoA <=> Octanoyl-CoA + Acetyl-CoA. Octanoyl-CoA + Acetyl-CoA <=> CoA + 3-Oxodecanoyl-CoA (R03778, EC 2.3.1.16). Catalysed by acetyl-CoA acyltransferase: J5M86_08545.
17) Octanoyl-CoA => trans-Oct-2-enoyl-CoA. Octanoyl-CoA + FAD <=> trans-Oct-2-enoyl-CoA + FADH2 (R03777, EC 1.3.3.6, 1.3.8.7). Catalysed by acyl-CoA oxidase: J5M86_12090; acyl-CoA dehydrogenase: J5M86_05650, J5M86_07865.
18) trans-Oct-2-enoyl-CoA <=> (S)-3-Hydroxyoctanoyl-CoA. (S)-3-Hydroxyoctanoyl-CoA <=> trans-Oct-2-enoyl-CoA + H2O (R04746, EC 4.2.1.17). Catalysed by enoyl-CoA hydratase: J5M86_10280.
19) (S)-3-Hydroxyoctanoyl-CoA <=> 3-Oxooctanoyl-CoA. Reaction R04745. No gene is listed for this step.
20) 3-Oxooctanoyl-CoA <=> Hexanoyl-CoA + Acetyl-CoA. Hexanoyl-CoA + Acetyl-CoA <=> CoA + 3-Oxooctanoyl-CoA (R04747, EC 2.3.1.16). Catalysed by acetyl-CoA acyltransferase: J5M86_08545.
21) Hexanoyl-CoA => trans-Hex-2-enoyl-CoA. Hexanoyl-CoA + FAD <=> trans-Hex-2-enoyl-CoA + FADH2 (R04751, EC 1.3.3.6, 1.3.8.7). Catalysed by acyl-CoA oxidase: J5M86_12090; acyl-CoA dehydrogenase: J5M86_05650, J5M86_07865.
22) trans-Hex-2-enoyl-CoA <=> (S)-Hydroxyhexanoyl-CoA. (S)-Hydroxyhexanoyl-CoA <=> trans-Hex-2-enoyl-CoA + H2O (R04749, EC 4.2.1.17). Catalysed by enoyl-CoA hydratase: J5M86_10280.
23) (S)-Hydroxyhexanoyl-CoA <=> 3-Oxohexanoyl-CoA. Reaction R04748. No gene is listed for this step.
24) 3-Oxohexanoyl-CoA <=> Butanoyl-CoA + Acetyl-CoA. Acetyl-CoA + Butanoyl-CoA <=> CoA + 3-Oxohexanoyl-CoA (R01177, EC 2.3.1.16, 2.3.1.9). Catalysed by acetyl-CoA C-acetyltransferase: J5M86_03280, J5M86_10390, J5M86_12080; acetyl-CoA acyltransferase: J5M86_08545.
25) Butanoyl-CoA <=> Crotonoyl-CoA. Butanoyl-CoA + FAD <=> FADH2 + Crotonoyl-CoA (R01175, EC 1.3.3.6, 1.3.8.7). Catalysed by acyl-CoA oxidase: J5M86_12090; acyl-CoA dehydrogenase: J5M86_05650, J5M86_07865.
26) Crotonoyl-CoA <=> (S)-3-Hydroxybutanoyl-CoA. (S)-3-Hydroxybutanoyl-CoA <=> Crotonoyl-CoA + H2O (R03026, EC 4.2.1.17). Catalysed by enoyl-CoA hydratase: J5M86_10280.
27) (S)-3-Hydroxybutanoyl-CoA <=> Acetoacetyl-CoA. Reaction R01975. No gene is listed for this step.
28) Acetoacetyl-CoA <=> Acetyl-CoA. 2 Acetyl-CoA <=> CoA + Acetoacetyl-CoA (R00238, EC 2.3.1.16, 2.3.1.9). Catalysed by acetyl-CoA C-acetyltransferase: J5M86_03280, J5M86_10390, J5M86_12080; acetyl-CoA acyltransferase: J5M86_08545.

## Reaction sequence 2 (genes listed for only part of it)
1) Acetyl-CoA => Malonyl-CoA. ATP + Acetyl-CoA + HCO3- <=> ADP + Orthophosphate + Malonyl-CoA (R00742, EC 6.4.1.2). Catalysed by acetyl-CoA/propionyl-CoA/long-chain acyl-CoA carboxylase, biotin carboxylase, biotin carboxyl carrier protein: J5M86_04005.
2) Malonyl-CoA => Malonyl-[acyl-carrier protein]. Malonyl-CoA + Acyl-carrier protein <=> CoA + Malonyl-[acyl-carrier protein] (R01626, EC 2.3.1.39). Catalysed by [acyl-carrier-protein] S-malonyltransferase: J5M86_06005.
3) From the substrate of step 1: Acetyl-CoA => Acetyl-[acyl-carrier protein]. Reaction R01624. No gene is listed for this step.
4) Acetyl-[acyl-carrier protein] + Malonyl-[acyl-carrier protein] => Acetoacetyl-[acp]. Acetyl-[acyl-carrier protein] + Malonyl-[acyl-carrier protein] <=> Acetoacetyl-[acp] + CO2 + Acyl-carrier protein (R04355, EC 2.3.1.179). Catalysed by 3-oxoacyl-[acyl-carrier-protein] synthase II: fabF (J5M86_05990).
* Alternative to steps 3-4: Acetyl-CoA + Malonyl-[acyl-carrier protein] => Acetoacetyl-[acp]. Acetyl-CoA + Malonyl-[acyl-carrier protein] <=> Acetoacetyl-[acp] + CoA + CO2 (R10707, EC 2.3.1.180). Catalysed by 3-oxoacyl-[acyl-carrier-protein] synthase III: J5M86_06000.

## Further reactions
* Acetoacetyl-[acp] => (3R)-3-Hydroxybutanoyl-[acyl-carrier protein]. (3R)-3-Hydroxybutanoyl-[acyl-carrier protein] + NADP+ <=> Acetoacetyl-[acp] + NADPH + H+ (R04533, EC 1.1.1.100). Catalysed by 3-oxoacyl-[acyl-carrier protein] reductase: J5M86_04270, fabG (J5M86_07140), J5M86_12075, fabG (J5M86_12150).
* Butyryl-[acp] + Malonyl-[acyl-carrier protein] => 3-Oxohexanoyl-[acp]. Butyryl-[acp] + Malonyl-[acyl-carrier protein] <=> 3-Oxohexanoyl-[acp] + CO2 + Acyl-carrier protein (R04952, EC 2.3.1.179). Catalysed by 3-oxoacyl-[acyl-carrier-protein] synthase II: fabF.
* 3-Oxohexanoyl-[acp] => (3R)-3-Hydroxyhexanoyl-[acyl-carrier protein]. (3R)-3-Hydroxyhexanoyl-[acyl-carrier protein] + NADP+ <=> 3-Oxohexanoyl-[acp] + NADPH + H+ (R04953, EC 1.1.1.100). Catalysed by 3-oxoacyl-[acyl-carrier protein] reductase: J5M86_04270, fabG, J5M86_12075.
* Hexanoyl-[acp] + Malonyl-[acyl-carrier protein] => 3-Oxooctanoyl-[acp]. Hexanoyl-[acp] + Malonyl-[acyl-carrier protein] <=> 3-Oxooctanoyl-[acp] + CO2 + Acyl-carrier protein (R04957, EC 2.3.1.179). Catalysed by 3-oxoacyl-[acyl-carrier-protein] synthase II: fabF.
* 3-Oxooctanoyl-[acp] => (3R)-3-Hydroxyoctanoyl-[acyl-carrier protein]. (3R)-3-Hydroxyoctanoyl-[acyl-carrier protein] + NADP+ <=> 3-Oxooctanoyl-[acp] + NADPH + H+ (R04536, EC 1.1.1.100). Catalysed by 3-oxoacyl-[acyl-carrier protein] reductase: J5M86_04270, fabG, J5M86_12075.
* Octanoyl-[acp] + Malonyl-[acyl-carrier protein] => 3-Oxodecanoyl-[acp]. Octanoyl-[acp] + Malonyl-[acyl-carrier protein] <=> 3-Oxodecanoyl-[acp] + CO2 + Acyl-carrier protein (R04960, EC 2.3.1.179). Catalysed by 3-oxoacyl-[acyl-carrier-protein] synthase II: fabF.
* 3-Oxodecanoyl-[acp] => (3R)-3-Hydroxydecanoyl-[acyl-carrier protein]. (3R)-3-Hydroxydecanoyl-[acyl-carrier protein] + NADP+ <=> 3-Oxodecanoyl-[acp] + NADPH (R04534, EC 1.1.1.100). Catalysed by 3-oxoacyl-[acyl-carrier protein] reductase: J5M86_04270, fabG, J5M86_12075.
* Decanoyl-[acp] + Malonyl-[acyl-carrier protein] => 3-Oxododecanoyl-[acp]. Decanoyl-[acp] + Malonyl-[acyl-carrier protein] <=> 3-Oxododecanoyl-[acp] + CO2 + Acyl-carrier protein (R04963, EC 2.3.1.179). Catalysed by 3-oxoacyl-[acyl-carrier-protein] synthase II: fabF.
* 3-Oxododecanoyl-[acp] => (3R)-3-Hydroxydodecanoyl-[acyl-carrier protein]. (3R)-3-Hydroxydodecanoyl-[acyl-carrier protein] + NADP+ <=> 3-Oxododecanoyl-[acp] + NADPH + H+ (R04964, EC 1.1.1.100). Catalysed by 3-oxoacyl-[acyl-carrier protein] reductase: J5M86_04270, fabG, J5M86_12075.
* Dodecanoyl-[acyl-carrier protein] + Malonyl-[acyl-carrier protein] => 3-Oxotetradecanoyl-[acp]. Dodecanoyl-[acyl-carrier protein] + Malonyl-[acyl-carrier protein] <=> 3-Oxotetradecanoyl-[acp] + CO2 + Acyl-carrier protein (R04726, EC 2.3.1.179). Catalysed by 3-oxoacyl-[acyl-carrier-protein] synthase II: fabF.
* 3-Oxotetradecanoyl-[acp] => (3R)-3-Hydroxytetradecanoyl-[acyl-carrier protein]. (3R)-3-Hydroxytetradecanoyl-[acyl-carrier protein] + NADP+ <=> 3-Oxotetradecanoyl-[acp] + NADPH + H+ (R04566, EC 1.1.1.100). Catalysed by 3-oxoacyl-[acyl-carrier protein] reductase: J5M86_04270, fabG, J5M86_12075.
* Tetradecanoyl-[acp] + Malonyl-[acyl-carrier protein] => 3-Oxohexadecanoyl-[acp]. Tetradecanoyl-[acp] + Malonyl-[acyl-carrier protein] <=> 3-Oxohexadecanoyl-[acp] + CO2 + Acyl-carrier protein (R04968, EC 2.3.1.179). Catalysed by 3-oxoacyl-[acyl-carrier-protein] synthase II: fabF.
* 3-Oxohexadecanoyl-[acp] => (3R)-3-Hydroxypalmitoyl-[acyl-carrier protein]. (3R)-3-Hydroxypalmitoyl-[acyl-carrier protein] + NADP+ <=> 3-Oxohexadecanoyl-[acp] + NADPH + H+ (R04543, EC 1.1.1.100). Catalysed by 3-oxoacyl-[acyl-carrier protein] reductase: J5M86_04270, fabG, J5M86_12075.
* (6Z,9Z,12Z,15Z,18Z,21Z)-Tetracosahexaenoyl-CoA => (2E,6Z,9Z,12Z,15Z,18Z,21Z)-Tetracosaheptaenoyl-CoA. (6Z,9Z,12Z,15Z,18Z,21Z)-Tetracosahexaenoyl-CoA + Oxygen <=> (2E,6Z,9Z,12Z,15Z,18Z,21Z)-Tetracosaheptaenoyl-CoA + Hydrogen peroxide (R07934, EC 1.3.3.6). Catalysed by acyl-CoA oxidase: J5M86_12090.
* (6Z,9Z,12Z,15Z,18Z)-Tetracosapentaenoyl-CoA => (2E,6Z,9Z,12Z,15Z,18Z)-Tetracosahexaenoyl-CoA. (6Z,9Z,12Z,15Z,18Z)-Tetracosapentaenoyl-CoA + Oxygen <=> (2E,6Z,9Z,12Z,15Z,18Z)-Tetracosahexaenoyl-CoA + Hydrogen peroxide (R07950, EC 1.3.3.6). Catalysed by acyl-CoA oxidase: J5M86_12090.
* Hexadecanoic acid => Palmitoyl-CoA. ATP + Hexadecanoic acid + CoA <=> AMP + Palmitoyl-CoA + Diphosphate (R01280, EC 6.2.1.3). Catalysed by long-chain-fatty-acid---CoA ligase: J5M86_05500, J5M86_11085, J5M86_13925, J5M86_14750.
* Hexadecanoyl-[acp] => 3-Oxostearoyl-[acp]. Hexadecanoyl-[acp] + Malonyl-[acyl-carrier protein] <=> 3-Oxostearoyl-[acp] + Acyl-carrier protein + CO2 (R07762, EC 2.3.1.179). Catalysed by 3-oxoacyl-[acyl-carrier-protein] synthase II: fabF.
* 3-Oxostearoyl-[acp] => (3R)-3-Hydroxyoctadecanoyl-[acyl-carrier protein]. 3-Oxostearoyl-[acp] + NADPH + H+ <=> (3R)-3-Hydroxyoctadecanoyl-[acyl-carrier protein] + NADP+ (R07763, EC 1.1.1.100). Catalysed by 3-oxoacyl-[acyl-carrier protein] reductase: J5M86_04270, fabG, J5M86_12075.
* Links Stearoyl-CoA and Oleoyl-CoA. Stearoyl-CoA + NADPH + H+ + Oxygen <=> Oleoyl-CoA + NADP+ + 2 H2O (R12048, EC 1.14.19.-). Catalysed by NADPH-dependent stearoyl-CoA 9-desaturase: J5M86_05960, J5M86_13415; stearoyl-CoA 9-desaturase NADPH oxidoreductase: J5M86_05955, J5M86_13410.

Name of this pathway: Fatty acid metabolism - Yimella sp. cx-51
KEGG pathway yim01212
Class: Pathway map

## Modules complete in this genome
* beta-Oxidation, acyl-CoA synthesis (M00086)
